Path2Models BMID000000140943: Thiamine metabolism
Organism: Mycoplasma arthritidis (strain 158L3-1)
2 reactions and 2 genes.
The model assigns no subsystems; reactions are grouped by the KEGG pathway of their KEGG reaction, so a group may be only a fragment of its pathway. Arrows are two-way because the pipeline did not curate directions.

1. L-cysteine:[ThiI] sulfurtransferase, EC 2.8.1.7
   L-cysteine zwitterion + [Enzyme]-cysteine <-> L-alanine zwitterion + [Enzyme]-S-sulfanylcysteine  (intracellular)
   Genes: MARTH_orf184
   KEGG R07460

2. R07461
   [Enzyme]-S-sulfanylcysteine + C15813 <-> C15814  (intracellular)
   Genes: MARTH_orf098
   KEGG R07461